Aminobenzoate degradation in Lactobacillus johnsonii DPC 6026
Subsystem of Path2Models BMID000000142634, a genome-scale metabolic model of Lactobacillus johnsonii DPC 6026. It holds 1 reaction and 1 gene.
The model assigns no subsystems; reactions are grouped by the KEGG pathway of their KEGG reaction, so a group may be only a fragment of its pathway. Arrows are two-way because the pipeline did not curate directions.

reaction | equation | compartment | EC | gene rule | PMID
MNXR59251_i: Benzoyl phosphate phosphohydrolase | H2O + Benzoyl phosphate <=> 2 H(+) + benzoate + phosphate | intracellular | 3.6.1.7 | LJP_1369 | -